chitin degradation to ethanol in an organism or community that the file does not name
Subsystem of Mada85 (Talon-Jost/SynCom), a genome-scale metabolic model of an organism or community that the file does not name. It holds 5 reactions and 4 genes.

1. (S)-malate:NAD+ oxidoreductase (decarboxylating) (rxn00159_c0), EC 1.1.1.38
   NAD + L-Malate → CO2 + Pyruvate + NADH  (cytosol)
   Genes: gnl_DSMZ_unitig_0_quiver_consensus_146075_147256 or gnl_DSMZ_unitig_0_quiver_consensus_779870_780994
   KEGG R00214; MetaNetX MNXR101446

2. oxaloacetate carboxy-lyase (pyruvate-forming) (rxn00162_c0), EC 1.1.1.38
   H+ + Oxaloacetate → CO2 + Pyruvate  (cytosol)
   Genes: gnl_DSMZ_unitig_0_quiver_consensus_1970391_1973759 or gnl_DSMZ_unitig_0_quiver_consensus_146075_147256 or gnl_DSMZ_unitig_0_quiver_consensus_779870_780994
   KEGG R00217; MetaNetX MNXR102097

3. Acetate:CoA ligase (AMP-forming) (rxn00175_c0), EC 6.2.1.1
   ATP + CoA + Acetate → PPi + H+ + AMP + Acetyl-CoA  (cytosol)
   Genes: gnl_DSMZ_unitig_0_quiver_consensus_2781453_2783348
   KEGG R00235; MetaNetX MNXR95413

4. ATP:acetate adenylyltransferase (rxn00226_c0), EC 6.2.1.1
   ATP + Acetate → PPi + Acetyl adenylate  (cytosol)
   Genes: gnl_DSMZ_unitig_0_quiver_consensus_2781453_2783348
   KEGG R00316; MetaNetX MNXR105307

5. acetyl adenylate:CoA acetyltransferase (rxn00176_c0), EC 6.2.1.1
   CoA + Acetyl adenylate → H+ + AMP + Acetyl-CoA  (cytosol)
   Genes: gnl_DSMZ_unitig_0_quiver_consensus_2781453_2783348
   KEGG R00236; MetaNetX MNXR105304